AGORA2 Lactobacillus paracasei subsp paracasei Lpp226: CoA synthesis
Organism: Lactobacillus paracasei subsp paracasei Lpp226
10 reactions and 10 genes.
Reactions are grouped by the subsystem they have in other AGORA2 strains.

1. 2 dehydropantoate formaldehyde lyase 3 methyl 2 oxobutanoate forming
   2-Dehydropantoate <-> 3-methyl-2-oxobutanoate + formaldehyde  (cytoplasm)
   Genes: LPP226_RS04490

2. acyl-carrier protein synthase, EC 2.7.8.7
   apoprotein + CoA -> acyl carrier protein + H+ + adenosine 3,5-bismonophosphate(4-)  (cytoplasm)
   Genes: LPP226_RS01475 or WP_012491920.1 or LPP226_RS08960

3. 2-dehydropantoate 2-reductase, EC 1.1.1.169
   2-Dehydropantoate + H+ + NADPH -> NADP+ + (R)-Pantoate  (cytoplasm)
   Genes: 1256226.3.2665.peg

4. Pantothenate Kinase, EC 2.7.1.33
   ATP + (R)-Pantothenate -> D-4-Phosphopantothenate + ADP + H+  (cytoplasm)
   Genes: 1256226.3.1615_7.peg

5. Phosphopantothenate-Cysteine Ligase, EC 6.3.2.-, 6.3.2.5
   D-4-Phosphopantothenate + ATP + L-cysteine -> N-((R)-4-Phosphopantothenoyl)-L-cysteine + AMP + H+ + Diphosphate  (cytoplasm)
   Genes: LPP226_RS05025

6. Phosphopantothenoylcysteine Decarboxylase, EC 4.1.1.36
   N-((R)-4-Phosphopantothenoyl)-L-cysteine + H+ -> CO2 + Pantetheine 4-phosphate  (cytoplasm)
   Genes: 1256226.3.1896.peg

7. Phosphopantetheine Adenylyltransferase (Ec 2.7.7.3)
   ATP + H+ + Pantetheine 4-phosphate -> Dephospho-CoA + Diphosphate  (cytoplasm)
   Genes: 1256226.3.787_15.peg

8. Dephospho Coenzyme A Kinase, EC 2.7.1.24
   ATP + Dephospho-CoA -> ADP + CoA + H+  (cytoplasm)
   Genes: 1256226.3.1975_12.peg

9. ATP:Pantothenate 4-Phosphotransferase, EC 2.7.1.33
   ATP + pantetheine <-> ADP + H+ + Pantetheine 4-phosphate  (cytoplasm)
   Genes: 1256226.3.1615_7.peg

10. (R)-4-Phosphopantothenate:L-Cysteine Ligase Ec:6.3.2.5
   D-4-Phosphopantothenate + CTP + L-cysteine -> N-((R)-4-Phosphopantothenoyl)-L-cysteine + CMP + H+ + Diphosphate  (cytoplasm)
   Genes: 1256226.3.1896.peg

Genes: LPP226_RS04490, LPP226_RS01475, WP_012491920.1, LPP226_RS08960, 1256226.3.1975_12.peg, 1256226.3.2665.peg, 1256226.3.1615_7.peg, 1256226.3.1896.peg, LPP226_RS05025, 1256226.3.787_15.peg